Folate biosynthesis - Lactobacillus johnsonii FI9785
KEGG pathway ljf00790
Organism: Lactobacillus johnsonii FI9785 (Prokaryotes > Bacteria > Bacilli > Lactobacillus)
Derived from the reference map by orthology, which does not show that the pathway is active here.
Class: Metabolism > Metabolism of cofactors and vitamins

[Reactions]
- Dihydropteroate => Dihydrofolate. ATP + Dihydropteroate + L-Glutamate <=> ADP + Orthophosphate + Dihydrofolate (R02237, EC 6.3.2.12, 6.3.2.17). Catalysed by dihydrofolate synthase / folylpolyglutamate synthase: folC (FI9785_1248).
- Dihydrofolate <=> Tetrahydrofolate. Tetrahydrofolate + NAD+ <=> Dihydrofolate + NADH + H+ (R00936, EC 1.5.1.3). Catalysed by dihydrofolate reductase: dfrA (FI9785_797).
- Dihydrofolate <=> Tetrahydrofolate. Tetrahydrofolate + NADP+ <=> Dihydrofolate + NADPH + H+ (R00939, EC 1.5.1.3). Catalysed by dihydrofolate reductase: dfrA.
- Dihydrofolate <=> Folate. Dihydrofolate + NAD+ <=> Folate + NADH + H+ (R02235, EC 1.5.1.3). Catalysed by dihydrofolate reductase: dfrA.
- Folate => Tetrahydrofolate. Tetrahydrofolate + 2 NAD+ <=> Folate + 2 NADH + 2 H+ (R00937, EC 1.5.1.3). Catalysed by dihydrofolate reductase: dfrA.
- Tetrahydrofolate <=> THF-L-glutamate. ATP + Tetrahydrofolate + L-Glutamate <=> ADP + Orthophosphate + THF-L-glutamate (R00942, EC 6.3.2.17). Catalysed by dihydrofolate synthase / folylpolyglutamate synthase: folC.
- Folate => Tetrahydrofolate. Tetrahydrofolate + 2 NADP+ <=> Folate + 2 NADPH + 2 H+ (R00940, EC 1.5.1.3). Catalysed by dihydrofolate reductase: dfrA.
- Dihydrofolate <=> Folate. Dihydrofolate + NADP+ <=> Folate + NADPH + H+ (R02236, EC 1.5.1.3). Catalysed by dihydrofolate reductase: dfrA.
- 7,8-Dihydrobiopterin => Tetrahydrobiopterin. Tetrahydrobiopterin + NADP+ <=> 7,8-Dihydrobiopterin + NADPH + H+ (R11765, EC 1.5.1.3). Catalysed by dihydrofolate reductase: dfrA.
- THF-polyglutamate <=> THF-polyglutamate. ATP + THF-polyglutamate(n) + L-Glutamate <=> ADP + Orthophosphate + THF-polyglutamate(n+1) (R04241, EC 6.3.2.17). Catalysed by dihydrofolate synthase / folylpolyglutamate synthase: folC.

[Compounds on the reference map, across all species]
GTP; Tetrahydrofolate; 5-Phospho-alpha-D-ribose 1-diphosphate; 4-Hydroxybenzoate; Chorismate; Glycolaldehyde; Dihydrobiopterin; Tetrahydrobiopterin; Dihydrofolate; Folate; 4-Aminobenzoate; Sepiapterin; Dihydropteroate; 5,6,7,8-Tetrahydromethanopterin; 6-(Hydroxymethyl)-7,8-dihydropterin; 2,5-Diamino-6-(5-phospho-D-ribosylamino)pyrimidin-4(3H)-one; Pyrimidodiazepine; 7,8-Dihydrobiopterin; THF-polyglutamate; 6-Pyruvoyltetrahydropterin; 6-Lactoyl-5,6,7,8-tetrahydropterin; 6-Hydroxymethyl-7,8-dihydropterin diphosphate; 7,8-Dihydroneopterin; 7,8-Dihydroneopterin 3'-triphosphate; Formamidopyrimidine nucleoside triphosphate; 2,5-Diaminopyrimidine nucleoside triphosphate; Molybdopterin; Dihydroneopterin phosphate; Neopterin; 7,8-Dihydromethanopterin; 2,5-Diamino-6-(5'-triphosphoryl-3',4'-trihydroxy-2'-oxopentyl)-amino-4-oxopyrimidine; Biopterin; THF-L-glutamate; 4-Amino-4-deoxychorismate; 4a-Hydroxytetrahydrobiopterin; 7-Cyano-7-carbaguanine; 7-Aminomethyl-7-carbaguanine; Molybdoenzyme molybdenum cofactor; Precursor Z; Tetrahydrosarcinapterin; Adenylated molybdopterin; Guanylyl molybdenum cofactor; 6-Carboxy-5,6,7,8-tetrahydropterin; 7-Carboxy-7-carbaguanine; L-threo-Tetrahydrobiopterin; 4-(beta-D-Ribofuranosyl)aniline 5'-phosphate; N-[(7,8-Dihydropterin-6-yl)methyl]-4-(beta-D-ribofuranosyl)aniline 5'-phosphate; 7,8-Dihydroneopterin 2'-phosphate; 7,8-Dihydroneopterin 2',3'-cyclic phosphate; 5,6,7,8-Tetrahydromonapterin; 7,8-Dihydromonapterin; 7,8-Dihydroxanthopterin; 7,8-Dihydromonapterin 3'-triphosphate; 4-(beta-D-Ribofuranosyl)phenol 5'-phosphate; (8S)-3',8-Cyclo-7,8-dihydroguanosine 5'-triphosphate; Cytidylyl molybdenum cofactor; Thio-molybdenum cofactor; 6-(1'-Hydroxy-2'-oxopropyl)-tetrahydropterin

[Related pathways]
- Purine metabolism; Benzoate degradation; One carbon pool by folate; Methane metabolism
